One subsystem of Path2Models BMID000000142632, a genome-scale metabolic model of Haemophilus influenzae (strain R2846 / 12): 4 reactions and 3 genes.
The model assigns no subsystems; reactions are grouped by the KEGG pathway of their KEGG reaction, so a group may be only a fragment of its pathway. Arrows are two-way because the pipeline did not curate directions.

1. 3,4-dihydroxyphenylethyleneglycol:NAD+ oxidoreductase, EC 1.1.1.1
   3,4-dihydroxyphenylethyleneglycol + NAD(+) <=> H(+) + NADH(2-) + 3,4-dihydroxymandelaldehyde  (intracellular)
   Genes: R2846_0454

2. L-tyrosine:2-oxoglutarate aminotransferase, EC 2.6.1.1, 2.6.1.5, 2.6.1.57, 2.6.1.9
   2-oxoglutarate + L-tyrosine zwitterion <=> 3-(4-hydroxyphenyl)pyruvate + L-glutamate  (intracellular)
   Genes: R2846_0109 or R2846_1176

3. L-Tyrosine:oxygen oxidoreductase (deaminating), EC 1.4.3.2
   H(+) + H2O + dioxygen + L-tyrosine zwitterion <=> H(+) + NH4(+) + 3-(4-hydroxyphenyl)pyruvate + hydrogen peroxide  (intracellular)
   Genes: R2846_0109 or R2846_1176

4. L-tyrosine:pyruvate aminotransferase, EC 2.6.1.58
   pyruvate + L-tyrosine zwitterion <=> 3-(4-hydroxyphenyl)pyruvate + L-alanine zwitterion  (intracellular)
   Genes: R2846_0109 or R2846_1176

Subsystem: Tyrosine metabolism